Cardiolipin Biosynthesis CL(18:1(9Z)/16:1(9Z)/18:2(9Z,12Z)/18:2(9Z,11Z)) (SMP0214294)

Organism: Homo sapiens
Category: Metabolic

Reactions among these elements:
1. Dihydroxyacetone phosphate + NADH => Glycerol 3-phosphate + NAD; catalyst: Glycerol-3-phosphate dehydrogenase [NAD(+)], cytoplasmic (GPD1)
2. Oleoyl-CoA + Glycerol 3-phosphate => Coenzyme A + LysoPA(18:1(9Z)/0:0); catalyst: Glycerol-3-phosphate acyltransferase (GPAM), glycerol-3-phosphate acyltransferase
3. LysoPA(18:1(9Z)/0:0) + Palmitoleyl-CoA => PA(18:1(9Z)/16:1(9Z)) + Coenzyme A; catalyst: 1-Acyl-sn-glycerol-3-phosphate acyltransferase epsilon (AGPAT5)
4. Cytidine triphosphate + PA(18:1(9Z)/16:1(9Z)) => Pyrophosphate + CDP-DG(18:1(9Z)/16:1(9Z)); catalyst: Phosphatidate cytidylyltransferase 2 (CDS2)
5. CDP-DG(18:1(9Z)/16:1(9Z)) + Glycerol 3-phosphate => PGP(18:1(9Z)/16:1(9Z)) + Cytidine monophosphate; catalyst: CDP-diacylglycerol--glycerol-3-phosphate 3-phosphatidyltransferase, mitochondrial (PGS1)

Proteins:
Glycerol-3-phosphate dehydrogenase [NAD(+)], cytoplasmic (GPD1, P21695); 1-Acyl-sn-glycerol-3-phosphate acyltransferase epsilon (AGPAT5, Q9NUQ2); Phosphatidate cytidylyltransferase 2 (CDS2, O95674); CDP-diacylglycerol--glycerol-3-phosphate 3-phosphatidyltransferase, mitochondrial (PGS1, Q32NB8); Phosphatidylglycerophosphatase and protein-tyrosine phosphatase 1 (PTPMT1, Q8WUK0); Cardiolipin synthase (CRLS1, Q9UJA2); Glycerol-3-phosphate acyltransferase

Genes in the diagram:
GPAM

Metabolites:
CDP-DG(18:1(9Z)/16:1(9Z)); Coenzyme A; Cytidine monophosphate; Cytidine triphosphate; Dihydroxyacetone phosphate; Glycerol 3-phosphate; Hydrogen Ion; LysoPA(18:1(9Z)/0:0); NAD; NADH; Oleoyl-CoA; PA(18:1(9Z)/16:1(9Z)); Palmitoleyl-CoA; PG(16:0/16:0); PGP(18:1(9Z)/16:1(9Z)); Phosphate; Pyrophosphate; Water

Description:
Cardiolipin (CL) is an important component of the inner mitochondrial membrane where it constitutes about 20% of the total lipid composition. It is essential for the optimal function of numerous enzymes that are involved in mitochondrial energy metabolism (Wikipedia). Cardiolipin biosynthesis occurs mainly in the mitochondria, but there also exists an alternative synthesis route for CDP-diacylglycerol that takes place in the endoplasmic reticulum. This second route may supplement this pathway. All membrane-localized enzymes are coloured dark green in the image. First, dihydroxyacetone phosphate (or glycerone phosphate) from glycolysis is used by the cytosolic enzyme glycerol-3-phosphate dehydrogenase [NAD(+)] to synthesize sn-glycerol 3-phosphate. Second, the mitochondrial outer membrane enzyme glycerol-3-phosphate acyltransferase esterifies an acyl-group to the sn-1 position of sn-glycerol 3-phosphate to form 1-acyl-sn-glycerol 3-phosphate (lysophosphatidic acid or LPA). Third, the enzyme 1-acyl-sn-glycerol-3-phosphate acyltransferase converts LPA into phosphatidic acid (PA or 1,2-diacyl-sn-glycerol 3-phosphate) by esterifying an acyl-group to the sn-2 position of the glycerol backbone. PA is then transferred to the inner mitochondrial membrane to continue cardiolipin synthesis. Fourth, magnesium-dependent phosphatidate cytidylyltransferase catalyzes the conversion of PA into CDP-diacylglycerol. Fifth, CDP-diacylglycerol--glycerol-3-phosphate 3-phosphatidyltransferase synthesizes phosphatidylglycerophosphate (PGP). Sixth, phosphatidylglycerophosphatase and protein-tyrosine phosphatase dephosphorylates PGP to form phosphatidylglycerol (PG). Last, cardiolipin synthase catalyzes the synthesis of cardiolipin by transferring a phosphatidyl group from a second CDP-diacylglycerol to PG. It requires a divalent metal cation cofactor.

References:
PMID 16678169, PMID 21173190, PMID 22409430, PMID 18238778, PMID 16460752, PMID 24549054, PMID 7772607, PMID 14702039, PMID 17974005